BiGGr 562_11317: Arginine and Proline Metabolism
Organism: Escherichia coli (genome 562.11317)
39 reactions and 42 genes.
The model file names no subsystems; reactions are grouped by the subsystem or pathway that their identifiers have in BiGG, VMH, KEGG or MetaCyc, so a group may be only a fragment of its pathway.

1. acetylornithine deacetylase, EC 3.5.1.14, 3.5.1.16
   N(2)-acetyl-L-ornithine + H2O → acetate + L-ornithinium(1+)  (cytosol)
   Genes: MMJEMHGJ_00114

2. ornithine carbamoyltransferase
   carbamoyl phosphate(2-) + L-ornithinium(1+) ⇌ L-citrulline + hydron + phosphate  (cytosol)
   Genes: MMJEMHGJ_04230 or MMJEMHGJ_04230

3. argininosuccinate synthase, EC 6.3.4.5
   L-aspartate(1-) + ATP(4-) + L-citrulline → adenosine 5'-monophosphate(2-) + (N(omega)-L-arginino)succinate(1-) + hydron + diphosphate(3-)  (cytosol)
   Genes: MMJEMHGJ_00908

4. argininosuccinate lyase, EC 4.3.2.1
   (N(omega)-L-arginino)succinate(1-) ⇌ L-argininium(1+) + fumarate(2-)  (cytosol)
   Genes: MMJEMHGJ_00111

5. arginine decarboxylase, EC 4.1.1.19
   L-argininium(1+) + hydron → agmatinium(2+) + CO2  (cytosol)
   Genes: MMJEMHGJ_04370

6. agmatinase, EC 3.5.3.11
   agmatinium(2+) + H2O → 1,4-butanediammonium + carbamimidic acid  (cytosol)
   Genes: MMJEMHGJ_01121

7. Putrescine Transaminase, EC 2.6.1.29, 2.6.1.82
   2-oxoglutarate(2-) + 1,4-butanediammonium → 4-ammoniobutanal + L-glutamate(1-)  (cytosol)
   Genes: MMJEMHGJ_01005

8. Aminobutyraldehyde dehydrogenase, EC 1.2.1.-, 1.2.1.19, 1.2.1.3
   4-ammoniobutanal + H2O + NAD(1-) → gamma-aminobutyric acid + 2 hydron + NADH(2-)  (cytosol)
   Genes: MMJEMHGJ_02636

9. 4-aminobutyrate transaminase, EC 2.6.1.19
   gamma-aminobutyric acid + 2-oxoglutarate(2-) → L-glutamate(1-) + 4-oxobutanoate  (cytosol)
   Genes: MMJEMHGJ_01414 or MMJEMHGJ_02735

10. acetylornithine transaminase, EC 2.6.1.11
   N(2)-acetyl-L-ornithine + 2-oxoglutarate(2-) ⇌ 2-acetamido-5-oxopentanoate + L-glutamate(1-)  (cytosol)
   Genes: MMJEMHGJ_02321 or MMJEMHGJ_00720 or MMJEMHGJ_01414 or MMJEMHGJ_02735

11. N-acetyl-g-glutamyl-phosphate reductase, EC 1.2.1.38
   2-acetamido-5-oxopentanoate + NADP(3-) + phosphate ⇌ N-acetyl-L-gamma-glutamyl phosphate(3-) + hydron + NADPH(4-)  (cytosol)
   Genes: MMJEMHGJ_00113

12. glutamate-5-semialdehyde dehydrogenase, EC 1.2.1.41
   L-gamma-glutamyl phosphate(2-) + hydron + NADPH(4-) → L-glutamic 5-semialdehyde zwitterion + NADP(3-) + phosphate  (cytosol)
   Genes: MMJEMHGJ_03813

13. L-glutamate 5-semialdehyde dehydratase (spontaneous)
   L-glutamic 5-semialdehyde zwitterion → H2O + hydron + (S)-1-pyrroline-5-carboxylate  (cytosol)
   Genes: none (spontaneous)

14. adenosylmethionine decarboxylase, EC 4.1.1.50
   (S)-S-adenosyl-L-methionine + hydron → S-adenosylmethioninaminium + CO2  (cytosol)
   Genes: MMJEMHGJ_03947

15. spermidine synthase, EC 2.5.1.16
   S-adenosylmethioninaminium + 1,4-butanediammonium → 5'-S-methyl-5'-thioadenosine + hydron + spermidine(3+)  (cytosol)
   Genes: MMJEMHGJ_03946

16. methylthioadenosine nucleosidase, EC 3.2.2.16, 3.2.2.9
   5'-S-methyl-5'-thioadenosine + H2O → S-methyl-5-thio-D-ribofuranose + adenine  (cytosol)
   Genes: MMJEMHGJ_03908

17. pyrroline-5-carboxylate reductase, EC 1.5.1.2
   2 hydron + NADPH(4-) + (S)-1-pyrroline-5-carboxylate → NADP(3-) + L-proline  (cytosol)
   Genes: MMJEMHGJ_03713

18. succinate-semialdehyde dehydrogenase (NADP), EC 1.2.1.16, 1.2.1.79
   H2O + NADP(3-) + 4-oxobutanoate → 2 hydron + NADPH(4-) + succinate(2-)  (cytosol)
   Genes: MMJEMHGJ_02548 or MMJEMHGJ_01415

19. Succinylarginine dihydrolase, EC 3.5.3.23
   2 H2O + 2 hydron + N(2)-(3-carboxylatopropionyl)-L-arginine(1-) → CO2 + 2 ammonium + N(2)-succinyl-L-ornithinate(1-)  (cytosol)
   Genes: MMJEMHGJ_02324

20. Succinylornithine transaminase, EC 2.6.1.81
   2-oxoglutarate(2-) + N(2)-succinyl-L-ornithinate(1-) → L-glutamate(1-) + N-succinyl-L-glutamic 5-semialdehyde(2-)  (cytosol)
   Genes: MMJEMHGJ_02321

21. glutamate 5-kinase, EC 2.7.2.11
   ATP(4-) + L-glutamate(1-) → ADP(3-) + L-gamma-glutamyl phosphate(2-)  (cytosol)
   Genes: MMJEMHGJ_03814

22. N-acetylglutamate synthase, EC 2.3.1.1
   acetyl-CoA(4-) + L-glutamate(1-) → N-acetyl-L-glutamate(2-) + coenzyme A(4-) + hydron  (cytosol)
   Genes: MMJEMHGJ_01251

23. acetylglutamate kinase, EC 2.7.2.8
   N-acetyl-L-glutamate(2-) + ATP(4-) → N-acetyl-L-gamma-glutamyl phosphate(3-) + ADP(3-)  (cytosol)
   Genes: MMJEMHGJ_00112

24. Ornithine Decarboxylase, EC 4.1.1.17
   hydron + L-ornithinium(1+) → CO2 + 1,4-butanediammonium  (cytosol)
   Genes: MMJEMHGJ_01095 or MMJEMHGJ_03419 or (MMJEMHGJ_03417 and MMJEMHGJ_03418)

25. Gamma-hydroxybutyrate dehydrogenase (NADH)
   hydron + NADH(2-) + 4-oxobutanoate ⇌ Gamma-hydroxybutyrate + NAD(1-)  (cytosol)
   Genes: MMJEMHGJ_00190

26. succinate-semialdehyde dehydrogenase (NAD), EC 1.2.1.16, 1.2.1.24
   H2O + NAD(1-) + 4-oxobutanoate → 2 hydron + NADH(2-) + succinate(2-)  (cytosol)
   Genes: MMJEMHGJ_02548

27. 1-pyrroline-5-carboxylate dehydrogenase, EC 1.2.1.88, 1.5.1.12
   2 H2O + NAD(1-) + (S)-1-pyrroline-5-carboxylate → L-glutamate(1-) + hydron + NADH(2-)  (cytosol)
   Genes: MMJEMHGJ_03036

28. Succinylglutamic semialdehyde dehydrogenase, EC 1.2.1.71
   H2O + NAD(1-) + N-succinyl-L-glutamic 5-semialdehyde(2-) → 2 hydron + NADH(2-) + N-(3-carboxylatopropanoyl)-L-glutamate(3-)  (cytosol)
   Genes: MMJEMHGJ_02323

29. Succinylglutamate desuccinylase, EC 3.5.1.96
   H2O + N-(3-carboxylatopropanoyl)-L-glutamate(3-) → L-glutamate(1-) + succinate(2-)  (cytosol)
   Genes: MMJEMHGJ_02325

30. Proline dehydrogenase (q8)
   L-proline + ubiquinone-8 → hydron + (S)-1-pyrroline-5-carboxylate + ubiquinol-8  (cytosol)
   Genes: MMJEMHGJ_03036

31. Glutathionylspermidine synthetase, EC 6.3.1.8, 6.3.1.9
   ATP(4-) + glutathionate(1-) + spermidine(3+) → ADP(3-) + glutathionylspermidinium(2+) + hydron + phosphate  (cytosol)
   Genes: MMJEMHGJ_01083

32. Glutathionylspermidine amidase, EC 3.5.1.-, 3.5.1.78
   glutathionylspermidinium(2+) + H2O → glutathionate(1-) + spermidine(3+)  (cytosol)
   Genes: MMJEMHGJ_01083

33. Spermidine acetyltransferase, EC 2.3.1.57
   acetyl-CoA(4-) + spermidine(3+) → N(1)-acetylspermidinium(2+) + coenzyme A(4-) + hydron  (cytosol)
   Genes: MMJEMHGJ_02492

34. Spermidine acetyltransferase (N8), EC 2.3.1.57, 2.6.1.29
   acetyl-CoA(4-) + spermidine(3+) → coenzyme A(4-) + hydron + N(8)-acetylspermidinium(2+)  (cytosol)
   Genes: MMJEMHGJ_02492

35. aminopropylcadaverine synthase, EC 2.5.1, 2.5.1.16
   cadaverine(2+) + S-adenosylmethioninaminium → 5'-S-methyl-5'-thioadenosine + hydron + aminopropylcadaverine(3+)  (cytosol)
   Genes: MMJEMHGJ_03946

36. Arginine succinyltransferase, EC 2.3.1.109
   L-argininium(1+) + succinyl-CoA(5-) → coenzyme A(4-) + hydron + N(2)-(3-carboxylatopropionyl)-L-arginine(1-)  (cytosol)
   Genes: MMJEMHGJ_02322

37. carbamoyl-phosphate synthase (glutamine-hydrolysing), EC 6.3.5.5
   2 ATP(4-) + L-glutamine + hydrogencarbonate + H2O → 2 ADP(3-) + carbamoyl phosphate(2-) + L-glutamate(1-) + 2 hydron + phosphate  (cytosol)
   Genes: MMJEMHGJ_04032 and MMJEMHGJ_04031

38. arginine decarboxylase, EC 4.1.1.19
   L-argininium(1+) + hydron → agmatinium(2+) + CO2  (periplasm)
   Genes: MMJEMHGJ_01120

39. aminopeptidase (pro-gly)
   H2O + L-prolinylglycine zwitterion → glycine + L-proline  (cytosol)
   Genes: MMJEMHGJ_01522 or MMJEMHGJ_03123 or MMJEMHGJ_04224 or MMJEMHGJ_03819